Path2Models BMID000000140711: Reactions with no subsystem (part 3 of 6)
Organism: Salmonella typhimurium (strain SL1344)
889 reactions and 585 genes.

286. MNXR24844_i, EC 2.7.7.72
   ATP + a tRNA precursor + 2 CTP(3-) <=> 3 diphosphate(3-) + a tRNA containing a 3' CCA end  (intracellular)
   Genes: MetaCyc_GH9O_3989_MONOMER

287. diphosphate phosphohydrolase (MNXR4373_i), EC 3.6.1.1
   H(+) + 2 phosphate <=> diphosphate(3-) + H2O  (intracellular)
   Genes: MetaCyc_GH9O_5544_MONOMER

288. MNXR20434_i, EC 2.7.7.42
   ATP + a glutamine synthase <=> diphosphate(3-) + adenylyl-glutamine synthase  (intracellular)
   Genes: MetaCyc_GH9O_3986_MONOMER

289. MNXR62077_i, EC 6.2.1.17
   diphosphate(3-) + AMP + propanoyl-CoA <=> CoA + ATP + propionate  (intracellular)
   Genes: MetaCyc_GH9O_3218_MONOMER

290. MNXR63654_i
   H(+) + CoA + ATP + NADPH + 3-hydroxypropanoate <=> diphosphate(3-) + AMP + H2O + NADP(+) + propanoyl-CoA  (intracellular)
   Genes: MetaCyc_GH9O_3218_MONOMER

291. MNXR63834_i, EC 2.3.1.176
   CoA + 3α,7α-dihydroxy-24-oxo-5β-cholestanoyl CoA <=> chenodeoxycholoyl-CoA + propanoyl-CoA  (intracellular)
   Genes: MetaCyc_GH9O_576_MONOMER or MetaCyc_GH9O_4928_MONOMER

292. MNXR61505_i, EC 2.3.1.176
   CoA + 3alpha,7alpha,12alpha-trihydroxy-24-oxo-5beta-cholestan-26-oyl-CoA(4-) <=> choloyl-CoA + propanoyl-CoA  (intracellular)
   Genes: MetaCyc_GH9O_576_MONOMER or MetaCyc_GH9O_4928_MONOMER

293. MNXR62082_i, EC 2.3.1.-
   phosphate + propanoyl-CoA <=> CoA + propanoyl phosphate  (intracellular)
   Genes: MetaCyc_GH9O_1055_MONOMER

294. MNXR61478_i, EC 2.3.3.5
   H2O + oxaloacetate + propanoyl-CoA <=> H(+) + CoA + (2S,3S)-2-methylcitrate(3-)  (intracellular)
   Genes: MetaCyc_GH9O_3220_MONOMER

295. MNXR34061_i, EC 4.2.1.117
   H2O + trans-2-methylaconitate <=> (2S,3S)-2-methylcitrate(3-)  (intracellular)
   Genes: MetaCyc_GH9O_3219_MONOMER

296. MNXR33677_i, EC 4.2.1.79
   (Z)-but-2-ene-1,2,3-tricarboxylate + H2O <=> (2S,3S)-2-methylcitrate(3-)  (intracellular)
   Genes: MetaCyc_GH9O_3219_MONOMER

297. MNXR63690_i, EC 1.3.1.84
   H(+) + NADPH + acryloyl-CoA(4-) <=> NADP(+) + propanoyl-CoA  (intracellular)
   Genes: MetaCyc_GH9O_3218_MONOMER

298. MNXR61996_i, EC 2.3.1.-
   formate + propanoyl-CoA <=> CoA + 2-oxobutanoate  (intracellular)
   Genes: MetaCyc_GH9O_4034_MONOMER

299. MNXR62625_i, EC 2.3.1.9
   CoA + β-ketovaleryl-CoA <=> acetyl-CoA(4-) + propanoyl-CoA  (intracellular)
   Genes: MetaCyc_GH9O_3749_MONOMER

300. MNXR62028_i, EC 2.3.1.9
   CoA + 2-methylacetoacetyl-CoA(4-) <=> acetyl-CoA(4-) + propanoyl-CoA  (intracellular)
   Genes: MetaCyc_GH9O_3749_MONOMER

301. MNXR62675_i, EC 1.2.1.-
   H(+) + NADH(2-) + propanoyl-CoA <=> CoA + NAD(+) + propanal  (intracellular)
   Genes: MetaCyc_GH9O_1051_MONOMER

302. MNXR22689_i, EC 1.1.1.1
   H(+) + NADH(2-) + 3-indoleglycolaldehyde <=> NAD(+) + indole-3-glycol  (intracellular)
   Genes: MetaCyc_GH9O_1491_MONOMER or MetaCyc_GH9O_1728_MONOMER or MetaCyc_GH9O_2684_MONOMER

303. (S)-3-methyl-2-oxopentanoate:NAD+ 2-oxidoreductase (CoA-methylbutanoylating) (MNXR32040_i), EC 1.2.1.-, 1.2.1.25
   CoA + (S)-3-methyl-2-oxovalerate + NAD(+) <=> NADH(2-) + CO(2) + 2-methylbutanoyl-CoA  (intracellular)
   Genes: MetaCyc_GH9O_191_MONOMER

304. MNXR37192_i, EC 2.3.1.168
   2-methylbutanoyl-CoA + an [apo BCAA dehydrogenase E2 protein] N6-dihydrolipoyl-L-lysine <=> [lipoamide acyltransferase] N6-S-[2-methylbutanoyl]dihydrolipoyl-L-lysine + CoA  (intracellular)

305. MNXR20554_i, EC 1.2.4.4
   (S)-3-methyl-2-oxovalerate + an [apo BCAA dehydrogenase E2 protein] N6-lipoyl-L-lysine <=> [lipoamide acyltransferase] N6-S-[2-methylbutanoyl]dihydrolipoyl-L-lysine + CO(2)  (intracellular)

306. MNXR62335_i, EC 1.1.5.6
   H(+) + an electron-transfer-related quinone + formate <=> CO(2) + an electron-transfer-related quinol  (intracellular)
   Genes: MetaCyc_GH9O_1727_MONOMER

307. MNXR49244_i, EC 1.1.5.-
   pyruvate + an electron-transfer-related quinol <=> an electron-transfer-related quinone + (R)-lactate  (intracellular)
   Genes: MetaCyc_GH9O_850_MONOMER or MetaCyc_GH9O_1622_MONOMER

308. MNXR49238_i, EC 1.4.5.-
   NH4(+) + pyruvate + an electron-transfer-related quinol <=> D-alanine zwitterion + H2O + an electron-transfer-related quinone  (intracellular)

309. MNXR62325_i, EC 1.4.5.1
   H2O + an electron-transfer-related quinone + a D-amino acid <=> NH4(+) + a 2-oxocarboxylate + an electron-transfer-related quinol  (intracellular)
   Genes: MetaCyc_GH9O_1414_MONOMER

310. MNXR49865_i, EC 1.1.5.3
   glycerone phosphate + an electron-transfer-related quinol <=> an electron-transfer-related quinone + sn-glycerol 3-phosphate(2-)  (intracellular)
   Genes: MetaCyc_GH9O_696_MONOMER or MetaCyc_GH9O_697_MONOMER or MetaCyc_GH9O_698_MONOMER or MetaCyc_GH9O_4370_MONOMER

311. MNXR62064_i, EC 2.7.8.20
   an MDO-6-(glycerophospho)-D-glucose + 1,2-diacyl-sn-glycerol <=> an MDO-O-glucose + sn-glycerol 3-phosphate(2-)  (intracellular)
   Genes: MetaCyc_GH9O_5703_MONOMER

312. RXN-13805
   hexadecanedioyl-CoA: C37H60N7O19P3S + sn-glycerol 3-phosphate(2-) <=> CoA + 1-C16:0-DCA-2-LPA: C19H35O9P  (intracellular)
   Genes: MetaCyc_GH9O_3992_MONOMER or MetaCyc_GH9O_5207_MONOMER

313. MNXR55516_i, EC 1.1.5.3, 1.1.99.5
   Ubiquinone-8 + sn-glycerol 3-phosphate(2-) <=> ubiquinol-8 + glycerone phosphate  (intracellular)
   Genes: MetaCyc_GH9O_696_MONOMER or MetaCyc_GH9O_697_MONOMER or MetaCyc_GH9O_698_MONOMER or MetaCyc_GH9O_4370_MONOMER

314. acyl-ACP:sn-glycerol-3-phosphate 1-O-acyltransferase (MNXR61130_i), EC 2.3.1.15
   sn-glycerol 3-phosphate(2-) + acyl-[acyl-carrier protein] <=> 1-acyl-sn-glycerol 3-phosphate + holo-[acyl-carrier protein]  (intracellular)
   Genes: MetaCyc_GH9O_3992_MONOMER or MetaCyc_GH9O_5207_MONOMER

315. acyl-ACP:1-acyl-sn-glycerol-3-phosphate 2-O-acyltransferase (MNXR61131_i), EC 2.3.1.51
   a 1,2-diacylglycerol-3-phosphate + holo-[acyl-carrier protein] <=> 1-acyl-sn-glycerol 3-phosphate + acyl-[acyl-carrier protein]  (intracellular)

316. RXN-13835
   acyl-[acyl-carrier protein] + a reduced flavodoxin + dioxygen <=> a 7-hydroxy-long-chain acyl-[acp]: + an oxidized flavodoxin + H2O  (intracellular)

317. MNXR24365_i
   H2O + dATP + an oxidized flavodoxin <=> ATP + a reduced flavodoxin  (intracellular)

318. MNXR24366_i
   H2O + dGTP(3-) + an oxidized flavodoxin <=> a reduced flavodoxin + GTP  (intracellular)

319. MNXR62120_i
   H2O + 2'-deoxyribonucleoside triphosphate + an oxidized flavodoxin <=> a reduced flavodoxin + ribonucleoside triphosphate  (intracellular)
   Genes: MetaCyc_GH9O_5592_MONOMER

320. RXN-13837
   7-oxoheptanoyl-[acyl-carrier-protein]: + an oxidized flavodoxin + H2O <=> a pimelyl-[acp] + a reduced flavodoxin + H(+)  (intracellular)

321. RXN-13834
   acyl-[acyl-carrier protein] + 2 a reduced flavodoxin + 3 dioxygen <=> a pimelyl-[acp] + an n-alkanal + 2 an oxidized flavodoxin + 3 H2O + H(+)  (intracellular)

322. RXN-13991
   a 7,8-dihydroxy-long-chain acyl-[acp]: + dioxygen + a reduced flavodoxin <=> 7-oxoheptanoyl-[acyl-carrier-protein]: + an n-alkanal + 2 H2O + an oxidized flavodoxin  (intracellular)

323. RXN-13836
   a 7-hydroxy-long-chain acyl-[acp]: + a reduced flavodoxin + dioxygen <=> a 7,8-dihydroxy-long-chain acyl-[acp]: + an oxidized flavodoxin + H2O  (intracellular)

324. MNXR24363_i
   H2O + dCTP(3-) + an oxidized flavodoxin <=> a reduced flavodoxin + CTP(3-)  (intracellular)

325. MNXR24364_i
   H2O + an oxidized flavodoxin + dUTP(3-) <=> UTP (3-) + a reduced flavodoxin  (intracellular)

326. MNXR24870_i, EC 2.7.7.59
   diphosphate(3-) + a uridylylated PII protein <=> a PII protein + UTP (3-)  (intracellular)
   Genes: MetaCyc_GH9O_272_MONOMER

327. MNXR14429_i, EC 3.1.3.2, 3.6.1.29, 3.6.1.5
   H(+) + 2 H(+) + UMP(2-) + 2 phosphate <=> UTP (3-) + 2 H2O  (intracellular)

328. MNXR9881_i, EC 3.6.1.5
   2 H2O + CTP(3-) <=> H(+) + 2 H(+) + CMP + 2 phosphate  (intracellular)

329. MNXR14612_i, EC 2.7.7.48, 2.7.7.6
   diphosphate(3-) + RNA <=> RNA + ribonucleoside triphosphate  (intracellular)
   Genes: MetaCyc_GH9O_4246_MONOMER or MetaCyc_GH9O_5131_MONOMER or MetaCyc_GH9O_5132_MONOMER

330. MNXR17217_i, EC 2.7.7.56, 2.7.7.8
   RNA + ribonucleoside diphosphate <=> RNA + phosphate  (intracellular)
   Genes: MetaCyc_GH9O_4083_MONOMER or MetaCyc_GH9O_3989_MONOMER

331. MNXR61660_i, EC 3.1.27.1, 3.1.27.5
   RNA + H2O <=> a 3' phosphooligonucleotide + nucleoside 3'-phosphate  (intracellular)
   Genes: MetaCyc_GH9O_666_MONOMER or MetaCyc_GH9O_1884_MONOMER or MetaCyc_GH9O_2936_MONOMER or MetaCyc_GH9O_4188_MONOMER

332. 3'-Ribonucleotide phosphohydrolase (MNXR56444_i), EC 3.1.3.31, 3.1.3.6
   H2O + nucleoside 3'-phosphate <=> ribonucleoside + phosphate  (intracellular)
   Genes: MetaCyc_GH9O_5530_MONOMER

333. Nucleotide phosphohydrolase (MNXR48454_i), EC 3.1.3.31
   H2O + a nucleotide <=> ribonucleoside + phosphate  (intracellular)
   Genes: MetaCyc_GH9O_5725_MONOMER

334. 5'-ribonucleotide phosphohydrolase (MNXR36394_i), EC 3.1.3.31, 3.1.3.5
   H2O + a nucleoside monophosphate <=> ribonucleoside + phosphate  (intracellular)
   Genes: MetaCyc_GH9O_2858_MONOMER or MetaCyc_GH9O_3066_MONOMER

335. Nucleoside-2',3'-cyclic-phosphate 3'-nucleotidohydrolase (MNXR56468_i), EC 3.1.4.16
   H2O + a nucleoside 2',3'-cyclic phosphate <=> H(+) + nucleoside 3'-phosphate  (intracellular)
   Genes: MetaCyc_GH9O_3989_MONOMER or MetaCyc_GH9O_5530_MONOMER

336. MNXR36946_i, EC 3.6.1.19
   H2O + ribonucleoside triphosphate <=> H(+) + diphosphate(3-) + a nucleoside monophosphate  (intracellular)
   Genes: MetaCyc_GH9O_170_MONOMER or MetaCyc_GH9O_3658_MONOMER

337. MNXR61637_i, EC 3.1.11.6
   H2O + single-stranded DNA <=> a single-stranded oligodeoxyribonucleotide + a nucleoside monophosphate  (intracellular)
   Genes: MetaCyc_GH9O_431_MONOMER or MetaCyc_GH9O_3152_MONOMER

338. MNXR36846_i, EC 3.1.11.2
   DNA <=> DNA + a nucleoside monophosphate  (intracellular)
   Genes: MetaCyc_GH9O_2039_MONOMER

339. MNXR61670_i, EC 3.1.4.1
   H2O + oligonucleotide <=> a nucleoside monophosphate + oligonucleotide  (intracellular)
   Genes: MetaCyc_GH9O_966_MONOMER

340. MNXR61634_i, EC 3.1.11.1
   H2O + DNA <=> DNA + a nucleoside monophosphate  (intracellular)
   Genes: MetaCyc_GH9O_966_MONOMER

341. MNXR37998_i, EC 3.1.13.1
   a tRNA precursor with a 5' extension and a long 3' trailer <=> a tRNA precursor with a 5' extension and a short 3' extension + a nucleoside monophosphate  (intracellular)
   Genes: MetaCyc_GH9O_666_MONOMER or MetaCyc_GH9O_1550_MONOMER or MetaCyc_GH9O_1884_MONOMER or MetaCyc_GH9O_4188_MONOMER

342. MNXR24313_i, EC 3.1.26.12
   a polycistronic tRNA precursor <=> a tRNA precursor with a 5' extension and a short 3' extension + a polycistronic tRNA precursor  (intracellular)
   Genes: MetaCyc_GH9O_666_MONOMER or MetaCyc_GH9O_1884_MONOMER or MetaCyc_GH9O_2337_MONOMER or MetaCyc_GH9O_4188_MONOMER

343. MNXR24306_i, EC 3.1.26.12
   a polycistronic tRNA precursor <=> a polycistronic tRNA precursor + a tRNA precursor with a 5' extension and a long 3' trailer  (intracellular)
   Genes: MetaCyc_GH9O_666_MONOMER or MetaCyc_GH9O_1884_MONOMER or MetaCyc_GH9O_2337_MONOMER or MetaCyc_GH9O_4188_MONOMER

344. MNXR36848_i, EC 3.1.13.1
   a nucleoside monophosphate <=> RNase II degradation substrate mRNA  (intracellular)
   Genes: MetaCyc_GH9O_666_MONOMER or MetaCyc_GH9O_1550_MONOMER or MetaCyc_GH9O_1884_MONOMER or MetaCyc_GH9O_4188_MONOMER

345. MNXR61738_i, EC 3.2.2.21
   DNA + an alkylated nucleobase <=> an alkylated DNA + H2O  (intracellular)
   Genes: MetaCyc_GH9O_900_MONOMER

346. GTP:GTP guanylyltransferase (MNXR8828_i), EC 2.7.7.65
   2 diphosphate(3-) + c-di-GMP(2-) <=> 2 GTP  (intracellular)
   Genes: MetaCyc_GH9O_3198_MONOMER

347. MNXR63935_i, EC 2.5.1.75
   Dimethylallyl diphosphate + polynucleotide <=> diphosphate(3-) + a tRNA containing N6-dimethylallyladenosine  (intracellular)
   Genes: MetaCyc_GH9O_5482_MONOMER

348. MNXR62670_i, EC 6.2.1.3
   2 H(+) + 3-oxocholest-4-en-26-oate + CoA + ATP <=> diphosphate(3-) + AMP + 3-oxocholest-4-en-26-oyl-CoA  (intracellular)
   Genes: MetaCyc_GH9O_1395_MONOMER

349. MNXR22341_i, EC 6.2.1.3
   diphosphate(3-) + AMP + 3-[(3aS,4S,7aS)-7a-methyl-1,5-dioxo-octahydro-1H-inden-4-yl]propanoyl-CoA <=> CoA + ATP + 9,17-dioxo-1,2,3,4,10,19-hexanorandrostan-5-oate  (intracellular)
   Genes: MetaCyc_GH9O_1395_MONOMER

350. RXN66-484
   pristanate + CoA + ATP <=> pristanoyl-CoA + diphosphate(3-) + AMP  (intracellular)
   Genes: MetaCyc_GH9O_1395_MONOMER

351. RXN66-480
   phytenate: C20H37O2 + ATP + CoA <=> phytenoyl-CoA: C41H68N7O17P3S + AMP + diphosphate(3-)  (intracellular)
   Genes: MetaCyc_GH9O_1395_MONOMER

352. MNXR64149_i, EC 6.2.1.-
   diphosphate(3-) + AMP + a straight chain 2,3,4-saturated fatty acyl CoA <=> CoA + ATP + a straight chain 2,3,4-saturated fatty acid  (intracellular)
   Genes: MetaCyc_GH9O_1395_MONOMER

353. MNXR2010_i, EC 6.2.1.3
   diphosphate(3-) + AMP + oleoyl-CoA(4-) <=> CoA + ATP + oleate  (intracellular)
   Genes: MetaCyc_GH9O_1395_MONOMER

354. MNXR22988_i, EC 6.2.1.3
   diphosphate(3-) + AMP + acyl-CoA <=> CoA + ATP + oleate  (intracellular)
   Genes: MetaCyc_GH9O_1395_MONOMER

355. MNXR2041_i, EC 6.2.1.2, 6.2.1.3
   diphosphate(3-) + AMP + octanoyl-CoA(4-) <=> CoA + ATP + octanoate  (intracellular)
   Genes: MetaCyc_GH9O_1395_MONOMER

356. MNXR37668_i, EC 6.2.1.20
   ATP + octanoate + holo-[acyl-carrier protein] <=> diphosphate(3-) + AMP + an octanoyl-[acp]  (intracellular)
   Genes: MetaCyc_GH9O_3736_MONOMER

357. MNXR37882_i, EC 2.3.1.41
   CO(2) + a 3-oxo-decanoyl-[acp] + holo-[acyl-carrier protein] <=> an octanoyl-[acp] + a malonyl-[acp]  (intracellular)

358. MNXR63989_i, EC 2.3.1.181
   an octanoyl-[acp] + lipoylprotein <=> a [lipoyl-carrier protein] N6-octanoyl-L-lysine + holo-[acyl-carrier protein]  (intracellular)
   Genes: MetaCyc_GH9O_2911_MONOMER

359. MNXR63877_i
   ATP + octanoate + lipoylprotein <=> diphosphate(3-) + AMP + a [lipoyl-carrier protein] N6-octanoyl-L-lysine  (intracellular)

360. MNXR63990_i, EC 2.8.1.8
   2 5'-deoxyadenosine + 2 L-methionine zwitterion + a [lipoyl-carrier protein] N6-lipoyl-L-lysine <=> 2 S-adenosyl-L-methionine + a [lipoyl-carrier protein] N6-octanoyl-L-lysine + 2 hydrogen sulfide  (intracellular)
   Genes: MetaCyc_GH9O_2915_MONOMER

361. MNXR62408_i, EC 2.1.1.185
   H(+) + 2-O-methylguanosine2251 in 23S rRNA + S-adenosyl-L-homocysteine <=> guanosine2251 in 23S rRNA + S-adenosyl-L-methionine  (intracellular)
   Genes: MetaCyc_GH9O_5492_MONOMER

362. S-adenosyl-L-methionine:uroporphyrinogen-III C-methyltransferase (MNXR5475_i), EC 2.1.1.107
   H(+) + S-adenosyl-L-homocysteine + precorrin-1(8-) <=> S-adenosyl-L-methionine + uroporphyrinogen III(8-)  (intracellular)
   Genes: MetaCyc_GH9O_4317_MONOMER or MetaCyc_GH9O_4874_MONOMER

363. MNXR6043_i, EC 2.1.1.107
   S-adenosyl-L-homocysteine + precorrin-2(7-) <=> S-adenosyl-L-methionine + precorrin-1(8-)  (intracellular)
   Genes: MetaCyc_GH9O_4874_MONOMER

364. MNXR5286_i, EC 2.1.1.107
   H(+) + 2 S-adenosyl-L-homocysteine + precorrin-2(7-) <=> 2 S-adenosyl-L-methionine + uroporphyrinogen III(8-)  (intracellular)
   Genes: MetaCyc_GH9O_4874_MONOMER

365. S-adenosyl-L-methionine:tRNA 5-methylaminomethyl-2-thiouridine methyltransferase (MNXR59168_i), EC 2.1.1.61
   H(+) + S-adenosyl-L-homocysteine + tRNA containing 5-methylaminomethyl-2-thiouridylate <=> S-adenosyl-L-methionine + a tRNA containing 5-aminomethyl-2-thiouridine  (intracellular)
   Genes: MetaCyc_GH9O_589_MONOMER

366. MNXR57386_i, EC 2.1.1.171
   H(+) + N2-methylguanine966 in 16S rRNA + S-adenosyl-L-homocysteine <=> guanine966 in 16S rRNA + S-adenosyl-L-methionine  (intracellular)
   Genes: MetaCyc_GH9O_4426_MONOMER

367. MNXR24845_i, EC 2.1.1.33
   S-adenosyl-L-homocysteine + N7-methylguanine46 in tRNA <=> guanine46 in tRNA + S-adenosyl-L-methionine  (intracellular)
   Genes: MetaCyc_GH9O_3865_MONOMER

368. MNXR63937_i
   S-adenosyl-L-homocysteine + a protein containing methylthiolated aspartate <=> S-adenosyl-L-methionine + protein polypeptide chain  (intracellular)
   Genes: MetaCyc_GH9O_2642_MONOMER

369. MNXR61742_i, EC 3.4.11.15, 3.4.11.20, 3.4.11.21, 3.4.11.3, 3.4.11.6, 3.4.18.1, 3.4.21.-, 3.4.21.1, 3.4.21.10, 3.4.21.100, 3.4.21.102, 3.4.21.103, 3.4.21.106, 3.4.21.107, 3.4.21.108, 3.4.21.109, 3.4.21.112, 3.4.21.117, 3.4.21.118, 3.4.21.12, 3.4.21.19, 3.4.21.2, 3.4.21.20, 3.4.21.25, 3.4.21.26, 3.4.21.3, 3.4.21.34, 3.4.21.35, 3.4.21.36, 3.4.21.37, 3.4.21.39, 3.4.21.4, 3.4.21.48, 3.4.21.49, 3.4.21.50, 3.4.21.53, 3.4.21.57, 3.4.21.59, 3.4.21.61, 3.4.21.62, 3.4.21.63, 3.4.21.64, 3.4.21.65, 3.4.21.66, 3.4.21.67, 3.4.21.70, 3.4.21.71, 3.4.21.76, 3.4.21.78, 3.4.21.79, 3.4.21.80, 3.4.21.81, 3.4.21.82, 3.4.21.90, 3.4.21.91, 3.4.21.92, 3.4.21.93, 3.4.21.94, 3.4.21.96, 3.4.21.97, 3.4.21.99, 3.4.22.1, 3.4.22.10, 3.4.22.15, 3.4.22.16, 3.4.22.2, 3.4.22.25, 3.4.22.27, 3.4.22.3, 3.4.22.30, 3.4.22.31, 3.4.22.32, 3.4.22.33, 3.4.22.34, 3.4.22.35, 3.4.22.37, 3.4.22.38, 3.4.22.39, 3.4.22.41, 3.4.22.42, 3.4.22.43, 3.4.22.44, 3.4.22.46, 3.4.22.47, 3.4.22.48, 3.4.22.50, 3.4.22.51, 3.4.22.52, 3.4.22.6, 3.4.22.67, 3.4.22.7, 3.4.22.8, 3.4.23.1, 3.4.23.12, 3.4.23.16, 3.4.23.18, 3.4.23.19, 3.4.23.2, 3.4.23.20, 3.4.23.21, 3.4.23.22, 3.4.23.23, 3.4.23.24, 3.4.23.25, 3.4.23.26, 3.4.23.28, 3.4.23.29, 3.4.23.3, 3.4.23.30, 3.4.23.31, 3.4.23.32, 3.4.23.34, 3.4.23.40, 3.4.23.41, 3.4.23.42, 3.4.23.44, 3.4.23.47, 3.4.23.49, 3.4.23.5, 3.4.24.1, 3.4.24.11, 3.4.24.12, 3.4.24.15, 3.4.24.17, 3.4.24.18, 3.4.24.20, 3.4.24.21, 3.4.24.22, 3.4.24.23, 3.4.24.24, 3.4.24.25, 3.4.24.26, 3.4.24.27, 3.4.24.28, 3.4.24.29, 3.4.24.30, 3.4.24.31, 3.4.24.33, 3.4.24.34, 3.4.24.35, 3.4.24.36, 3.4.24.37, 3.4.24.38, 3.4.24.39, 3.4.24.40, 3.4.24.41, 3.4.24.42, 3.4.24.43, 3.4.24.44, 3.4.24.45, 3.4.24.46, 3.4.24.47, 3.4.24.48, 3.4.24.49, 3.4.24.50, 3.4.24.51, 3.4.24.52, 3.4.24.53, 3.4.24.54, 3.4.24.6, 3.4.24.60, 3.4.24.61, 3.4.24.62, 3.4.24.63, 3.4.24.65, 3.4.24.66, 3.4.24.67, 3.4.24.69, 3.4.24.72, 3.4.24.73, 3.4.24.74, 3.4.24.78, 3.4.24.81, 3.4.24.83, 3.4.24.85, 3.4.25.1, 5.3.4.1
   protein polypeptide chain <=> a peptide  (intracellular)
   Genes: MetaCyc_GH9O_4106_MONOMER or MetaCyc_GH9O_3119_MONOMER or MetaCyc_GH9O_396_MONOMER or MetaCyc_GH9O_4368_MONOMER or MetaCyc_GH9O_568_MONOMER or MetaCyc_GH9O_887_MONOMER or MetaCyc_GH9O_1288_MONOMER or MetaCyc_GH9O_1526_MONOMER or MetaCyc_GH9O_2045_MONOMER or MetaCyc_GH9O_4075_MONOMER or MetaCyc_GH9O_4186_MONOMER or MetaCyc_GH9O_2485_MONOMER

370. MNXR61756_i, EC 3.4.14.2, 3.4.14.4, 3.4.15.1, 3.4.15.4, 3.4.15.5
   H2O + oligopeptide <=> a peptide + dipeptide  (intracellular)
   Genes: MetaCyc_GH9O_1794_MONOMER

371. MNXR61746_i, EC 3.4.11.4
   H2O + tripeptide <=> an L-amino acid + dipeptide  (intracellular)
   Genes: MetaCyc_GH9O_2284_MONOMER

372. MNXR36926_i, EC 3.4.13.9
   L-proline + an L-amino acid <=> a dipeptide with proline at carboxy terminal + H2O  (intracellular)
   Genes: MetaCyc_GH9O_4930_MONOMER

373. MNXR37938_i, EC 3.4.19.-
   aspartate(1-) + an L-amino acid <=> β-aspartyl dipeptide + H2O  (intracellular)
   Genes: MetaCyc_GH9O_5666_MONOMER

374. MNXR61739_i, EC 3.4.11.1, 3.4.11.14, 3.4.11.16, 3.4.11.9, 3.4.16.5, 3.4.17.1, 3.4.17.18, 3.4.17.19
   H2O + a peptide <=> an L-amino acid + a peptide  (intracellular)
   Genes: MetaCyc_GH9O_5624_MONOMER or MetaCyc_GH9O_3801_MONOMER

375. MNXR61958_i, EC 2.3.2.2
   5-L-glutamyl amino acid + a peptide <=> a (5-L-glutamyl)-L-peptide + an L-amino acid  (intracellular)
   Genes: MetaCyc_GH9O_4401_MONOMER

376. MNXR61741_i, EC 3.4.11.-, 3.4.11.13, 3.4.11.22, 3.4.11.23
   H2O + protein polypeptide chain <=> an L-amino acid + a peptide  (intracellular)
   Genes: MetaCyc_GH9O_396_MONOMER

377. MNXR61806_i, EC 3.4.24.32, 3.5.1.28
   H2O + peptidoglycan <=> N-acetylmuramate + a peptide  (intracellular)
   Genes: MetaCyc_GH9O_502_MONOMER or MetaCyc_GH9O_3511_MONOMER or MetaCyc_GH9O_3713_MONOMER or MetaCyc_GH9O_5480_MONOMER

378. MNXR61783_i, EC 3.4.21.83, 3.4.24.16, 3.4.24.70
   oligopeptide <=> a peptide  (intracellular)
   Genes: MetaCyc_GH9O_4451_MONOMER or MetaCyc_GH9O_568_MONOMER or MetaCyc_GH9O_887_MONOMER or MetaCyc_GH9O_1288_MONOMER or MetaCyc_GH9O_1526_MONOMER or MetaCyc_GH9O_2045_MONOMER or MetaCyc_GH9O_4075_MONOMER or MetaCyc_GH9O_4186_MONOMER

379. MNXR61786_i, EC 3.4.21.89
   H2O + a peptide with a leader sequence <=> a leader sequence + a peptide  (intracellular)
   Genes: MetaCyc_GH9O_343_MONOMER

380. MNXR61744_i, EC 3.4.11.18
   H2O + a protein with N-terminal methionine <=> L-methionine zwitterion + a peptide  (intracellular)
   Genes: MetaCyc_GH9O_274_MONOMER

381. MNXR57577_i, EC 4.1.99.17
   3 H(+) + 5'-deoxyadenosine + formate + L-methionine zwitterion + 4-amino-2-methyl-5-phosphonatomethylpyrimidine(2-) + carbon monoxide <=> S-adenosyl-L-methionine + 5-amino-1-(5-phosphonato-D-ribosyl)imidazol-3-ium  (intracellular)
   Genes: MetaCyc_GH9O_5143_MONOMER

382. MNXR57392_i, EC 2.1.1.178
   H(+) + 5-methylcytosine1407 in 16S rRNA + S-adenosyl-L-homocysteine <=> cytosine1407 in 16S rRNA + S-adenosyl-L-methionine  (intracellular)
   Genes: MetaCyc_GH9O_1357_MONOMER

383. MNXR1632_i, EC 2.1.1.64
   H(+) + S-adenosyl-L-homocysteine + ubiquinol-8 <=> S-adenosyl-L-methionine + 3-demethylubiquinol-8  (intracellular)
   Genes: MetaCyc_GH9O_708_MONOMER

384. MNXR61903_i, EC 2.1.1.80
   S-adenosyl-L-methionine + peptidyl-glutamate <=> a protein-L-glutamate--O5-methyl-ester + S-adenosyl-L-homocysteine  (intracellular)
   Genes: MetaCyc_GH9O_1240_MONOMER

385. MNXR62022_i, EC 3.1.1.61
   methanol + peptidyl-glutamate <=> a protein-L-glutamate--O5-methyl-ester + H2O  (intracellular)
   Genes: MetaCyc_GH9O_1241_MONOMER

386. RXN-13826
   precorrin-7: C44H52N4O14 + S-adenosyl-L-methionine <=> precorrin-8X(7-) + S-adenosyl-L-homocysteine + 2 H(+)  (intracellular)

387. RXN-13824
   precorrin-6B + S-adenosyl-L-methionine <=> precorrin-7: C44H52N4O14 + S-adenosyl-L-homocysteine + CO(2) + 3 H(+)  (intracellular)

388. MNXR4115_i, EC 2.1.1.130
   H(+) + precorrin-3A(7-) + S-adenosyl-L-homocysteine <=> S-adenosyl-L-methionine + precorrin-2(7-)  (intracellular)

389. MNXR63613_i, EC 4.99.1.3
   4 H(+) + cobalt-precorrin-2 <=> precorrin-2(7-) + Co(2+)  (intracellular)
   Genes: MetaCyc_GH9O_1078_MONOMER

390. MNXR61936_i, EC 1.3.1.76
   2 H(+) + NADH(2-) + sirohydrochlorin <=> H(+) + precorrin-2(7-) + NAD(+)  (intracellular)
   Genes: MetaCyc_GH9O_4317_MONOMER

391. MNXR61443_i, EC 1.1.1.178
   H(+) + NADH(2-) + 2-methylacetoacetyl-CoA(4-) <=> 2-methyl-3-hydroxybutyryl-CoA + NAD(+)  (intracellular)

392. MNXR64201_i, EC 4.2.1.17
   H2O + 2-methylbut-2-enoyl-CoA <=> 2-methyl-3-hydroxybutyryl-CoA  (intracellular)

393. MNXR22890_i, EC 1.1.1.1
   H(+) + NADH(2-) + isobutyraldehyde <=> isobutanol + NAD(+)  (intracellular)
   Genes: MetaCyc_GH9O_1491_MONOMER or MetaCyc_GH9O_1728_MONOMER or MetaCyc_GH9O_2684_MONOMER

394. RXN0-7024
   (-)-ureidoglycolate + NAD(+) <=> oxalurate + NADH(2-) + H(+)  (intracellular)
   Genes: MetaCyc_GH9O_3029_MONOMER

395. MNXR22908_i, EC 1.1.1.1
   H(+) + NADH(2-) + 2-methylbutanal <=> 2-methylbutan-1-ol + NAD(+)  (intracellular)
   Genes: MetaCyc_GH9O_1491_MONOMER or MetaCyc_GH9O_1728_MONOMER or MetaCyc_GH9O_2684_MONOMER

396. MNXR64215_i, EC 1.1.1.-
   H2O + 2 NAD(+) + UDP-N-acetyl-alpha-D-mannosamine <=> 3 H(+) + 2 NADH(2-) + UDP-N-acetyl-beta-D-mannosaminouronate  (intracellular)
   Genes: MetaCyc_GH9O_4856_MONOMER

397. MNXR56888_i, EC 2.4.1.180
   H(+) + UDP + beta-D-ManNAcA-(1->4)-alpha-D-GlcNAc-1-diphospho-ditrans,octacis-undecaprenol <=> N-acetyl-D-glucosaminyldiphospho-ditrans,octacis-undecaprenol + UDP-N-acetyl-beta-D-mannosaminouronate  (intracellular)
   Genes: MetaCyc_GH9O_4864_MONOMER

398. UDP-N-acetyl-D-glucosamine:undecaprenyl-phosphate N-acetyl-D-glucosamine phosphotransferase (MNXR39721_i), EC 2.7.8.33
   UDP-N-acetyl-alpha-D-glucosamine(2-) + ditrans,octacis-undecaprenyl phosphate <=> N-acetyl-D-glucosaminyldiphospho-ditrans,octacis-undecaprenol + UMP(2-)  (intracellular)
   Genes: MetaCyc_GH9O_4853_MONOMER

399. MNXR37391_i, EC 2.7.8.13
   ditrans,octacis-undecaprenyl phosphate + UDP-N-acetylmuramoyl-L-alanyl-γ-D-glutamyl-L-lysyl-D-alanine <=> N-acetylmuramoyl-L-alanyl-γ-D-glutamyl-L-lysyl- D-alanyl-diphosphoundecaprenol + UMP(2-)  (intracellular)
   Genes: MetaCyc_GH9O_158_MONOMER

400. MNXR62354_i, EC 2.4.1.227
   H(+) + N-acetylmuramoyl-L-alanyl-D-glutamyl-L-lysyl-D-alanine-diphosphoundecaprenyl-N-acetylglucosamine + UDP <=> N-acetylmuramoyl-L-alanyl-γ-D-glutamyl-L-lysyl- D-alanyl-diphosphoundecaprenol + UDP-N-acetyl-alpha-D-glucosamine(2-)  (intracellular)
   Genes: MetaCyc_GH9O_161_MONOMER

401. MNXR62270_i, EC 2.4.1.227
   H(+) + N-acetylglucosamine--N-acetylmuramyl-(pentapeptide) pyrophosphoryl-decaprenol + UDP <=> N-acetylmuramoyl-pentapeptide-diphospho-decaprenol + UDP-N-acetyl-alpha-D-glucosamine(2-)  (intracellular)
   Genes: MetaCyc_GH9O_161_MONOMER

402. MNXR62269_i, EC 2.7.8.-
   UDP-N-acetylmuramoyl-L-alanyl-D-glutamyl-6-carboxy-L-lysyl-D-alanyl-D-alanine + trans,octacis-decaprenyl phosphate <=> N-acetylmuramoyl-pentapeptide-diphospho-decaprenol + UMP(2-)  (intracellular)
   Genes: MetaCyc_GH9O_158_MONOMER

403. MNXR36198_i, EC 2.7.8.13
   UDP-N-acetylmuramoyl-L-alanyl-gamma-D-glutamyl-L-lysyl-D-alanyl-D-alanine(3-) + ditrans,octacis-undecaprenyl phosphate <=> undecaprenyldiphosphonato-N-acetylmuramoyl-L-alanyl-D-gamma-glutamyl-L-lysyl-D-alanyl-D-alanine + UMP(2-)  (intracellular)
   Genes: MetaCyc_GH9O_158_MONOMER

404. RXN-14025
   UMP(2-) + H2O <=> uridine + phosphate  (intracellular)
   Genes: MetaCyc_GH9O_3066_MONOMER

405. MNXR64216_i, EC 3.6.1.45
   H2O + UDP-sugar <=> 2 H(+) + alpha-D-hexose 1-phosphate(2-) + UMP(2-)  (intracellular)
   Genes: MetaCyc_GH9O_3066_MONOMER

406. MNXR38095_i, EC 2.3.1.129
   UDP-N-acetyl-alpha-D-glucosamine(2-) + an (3R)-3-hydroxymyristoyl-[acp] <=> UDP-3-O-[(3R)-3-hydroxytetradecanoyl]-N-acetyl-alpha-D-glucosamine + holo-[acyl-carrier protein]  (intracellular)
   Genes: MetaCyc_GH9O_291_MONOMER

407. MNXR37479_i
   intracellular S0 + holo-[acyl-carrier protein] <=> a perthiol + intracellular S0  (intracellular)

408. MNXR37480_i
   a DsrEFH complex + a perthiol <=> [DsrEFH complex] persulfide + holo-[acyl-carrier protein]  (intracellular)

409. MNXR21810_i
   a DsrEFH complex + [DsrC] persulfide <=> [DsrEFH complex] persulfide + a DsrC sulfur carrier protein  (intracellular)

410. MNXR21792_i
   a DsrC protein with an intramolecular disulfide bond <=> a DsrC sulfur carrier protein  (intracellular)

411. MNXR21790_i, EC 1.8.99.1
   3 H2O + [DsrC] persulfide <=> HSO(3)(-) + a DsrC sulfur carrier protein  (intracellular)
   Genes: MetaCyc_GH9O_3647_MONOMER or MetaCyc_GH9O_3648_MONOMER

412. MNXR23192_i
   H(+) + HSO(3)(-) <=> HSO(3)(-)  (intracellular)

413. MNXR21811_i, EC 1.8.99.1
   3 H2O + [DsrC] persulfide <=> HSO(3)(-) + a DsrC protein with an intramolecular disulfide bond  (intracellular)
   Genes: MetaCyc_GH9O_3647_MONOMER or MetaCyc_GH9O_3648_MONOMER

414. MNXR37478_i
   a DsrC protein with an intramolecular disulfide bond + hydrogen sulfide <=> [DsrC] persulfide  (intracellular)

415. MNXR37931_i
   a cis-Δ3-decenoyl-[acp] + a malonyl-[acp] <=> a 3-oxo-cis-Δ5-dodecenoyl-[acp] + CO(2) + holo-[acyl-carrier protein]  (intracellular)
   Genes: MetaCyc_GH9O_590_MONOMER

416. MNXR24130_i, EC 1.1.1.100
   H(+) + a 3-oxo-cis-Δ5-dodecenoyl-[acp] + NADPH <=> a 3R-hydroxy cis Δ5-dodecenoyl-[acp] + NADP(+)  (intracellular)
   Genes: MetaCyc_GH9O_2325_MONOMER

417. MNXR24131_i, EC 4.2.1.59
   a trans-Δ3-cis-Δ5-dodecenoyl-[acp] + H2O <=> a 3R-hydroxy cis Δ5-dodecenoyl-[acp]  (intracellular)

418. MNXR64024_i, EC 1.1.1.100
   H(+) + a cis,cis-delta5,23-3-oxo-C42:2-[acp] + NADPH <=> a cis,cis-delta5,23-3-hydroxyC42:2-[acp] + NADP(+)  (intracellular)
   Genes: MetaCyc_GH9O_2325_MONOMER

419. MNXR64017_i, EC 1.1.1.100
   H(+) + a cis,cis-delta15,33-3-oxo-C52:2-[acp] + NADPH <=> a cis,cis-delta15,33-3-hydroxy C52:2-[acp] + NADP(+)  (intracellular)
   Genes: MetaCyc_GH9O_2325_MONOMER

420. MNXR23932_i, EC 1.1.1.100
   H(+) + a 3-oxo-stearoyl-[acp] + NADPH <=> a (R)-3-hydroxystearoyl-[acp] + NADP(+)  (intracellular)
   Genes: MetaCyc_GH9O_2325_MONOMER